Pathway: Microbial metabolism in diverse environments - Fusarium falciforme (part 2 of 2)
KEGG pathway ffc01120
Organism: Fusarium falciforme (Eukaryotes > Fungi > Ascomycetes > Sordariomycetes)
Derived from the reference map by orthology, which does not show that the pathway is active here.

[Further reactions]
3-Phospho-D-glycerate <=> 3-Phosphonooxypyruvate. 3-Phospho-D-glycerate + NAD+ <=> 3-Phosphonooxypyruvate + NADH + H+ (R01513, EC 1.1.1.95). Catalysed by D-3-phosphoglycerate dehydrogenase / 2-oxoglutarate reductase: NCS54_00293100, NCS54_01120800.
D-Fructose 6-phosphate <=> D-Erythrose 4-phosphate. D-Fructose 6-phosphate + Orthophosphate <=> Acetyl phosphate + D-Erythrose 4-phosphate + H2O (R00761, EC 4.1.2.22). Catalysed by xylulose-5-phosphate/fructose-6-phosphate phosphoketolase: NCS54_00519400, NCS54_00613000.
D-Ribose 5-phosphate <=> 5-Phospho-alpha-D-ribose 1-diphosphate. ATP + D-Ribose 5-phosphate <=> AMP + 5-Phospho-alpha-D-ribose 1-diphosphate (R01049, EC 2.7.6.1). Catalysed by ribose-phosphate pyrophosphokinase: NCS54_00034000, NCS54_00300300, NCS54_00657000, NCS54_00796200.
L-Pipecolate <=> (S)-2,3,4,5-Tetrahydropyridine-2-carboxylate. L-Pipecolate + Oxygen <=> (S)-2,3,4,5-Tetrahydropyridine-2-carboxylate + Hydrogen peroxide (R02204, EC 1.5.3.7). Catalysed by sarcosine oxidase / L-pipecolate oxidase: NCS54_00341100, NCS54_00385900, NCS54_00474600, NCS54_00614700, NCS54_00637000, NCS54_00868100, NCS54_00938400, NCS54_00999500, NCS54_01021300, NCS54_01255300, NCS54_01335200, NCS54_01344600, NCS54_01486300.
Hydrogen sulfide + O-Acetyl-L-serine <=> Acetate + L-Cysteine. O-Acetyl-L-serine + Hydrogen sulfide <=> L-Cysteine + Acetate (R00897, EC 2.5.1.47). Catalysed by cysteine synthase: NCS54_00138100, NCS54_00584100; O-acetylhomoserine/O-acetylserine sulfhydrylase: NCS54_00041500, NCS54_00941900, NCS54_00976100.
L-Serine <=> 5,10-Methylenetetrahydromethanopterin. L-Serine + 5,6,7,8-Tetrahydromethanopterin <=> 5,10-Methylenetetrahydromethanopterin + Glycine + H2O (R09099, EC 2.1.2.1). Catalysed by glycine hydroxymethyltransferase: NCS54_00373200, NCS54_00523200, NCS54_00675000.
2-Phospho-D-glycerate <=> 3-Phospho-D-glycerate (R01518, EC 5.4.2.12). Catalysed by 2,3-bisphosphoglycerate-independent phosphoglycerate mutase: NCS54_00540900.
alpha-D-Glucose 6-phosphate <=> beta-D-Fructose 6-phosphate (R02740, EC 5.3.1.9). Catalysed by glucose-6-phosphate isomerase: NCS54_01187100.
Phenylacetic acid <=> 2-Hydroxyphenylacetate. Phenylacetic acid + [Reduced NADPH---hemoprotein reductase] + Oxygen <=> 2-Hydroxyphenylacetate + [Oxidized NADPH---hemoprotein reductase] + H2O (R05487, EC 1.14.14.54). Catalysed by phenylacetate 2-hydroxylase: NCS54_00875600, NCS54_01417700.
Homogentisate <=> 4-Maleylacetoacetate. Homogentisate + Oxygen <=> 4-Maleylacetoacetate (R02519, EC 1.13.11.5). Catalysed by homogentisate 1,2-dioxygenase: NCS54_00223200, NCS54_00374300, NCS54_00749800, NCS54_00866100, NCS54_01415900.
4-Maleylacetoacetate <=> 4-Fumarylacetoacetate (R03181, EC 5.2.1.2). Catalysed by maleylacetoacetate isomerase: NCS54_00466600.
2,5-Dihydroxybenzoate <=> Maleylpyruvate. 2,5-Dihydroxybenzoate + Oxygen <=> Maleylpyruvate (R02656, EC 1.13.11.4). Catalysed by gentisate 1,2-dioxygenase: NCS54_00904000, NCS54_01367300.
3-Fumarylpyruvate <=> Fumarate + Pyruvate. 3-Fumarylpyruvate + H2O <=> Fumarate + Pyruvate (R01085, EC 3.7.1.5). Catalysed by acylpyruvate hydrolase: NCS54_00549100.
Benzoate <=> 4-Hydroxybenzoate. Benzoate + [Reduced NADPH---hemoprotein reductase] + Oxygen <=> 4-Hydroxybenzoate + [Oxidized NADPH---hemoprotein reductase] + H2O (R01295, EC 1.14.14.92). Catalysed by benzoate 4-monooxygenase: NCS54_00337700, NCS54_00464500, NCS54_01235600.
4-Hydroxybenzoate <=> Phenol. 4-Hydroxybenzoate <=> Phenol + CO2 (R01238, EC 4.1.1.61). Catalysed by flavin prenyltransferase: NCS54_00354600, NCS54_00475500, NCS54_00783700, NCS54_01378500.
Formate <=> CO2. Formate + NAD+ <=> H+ + CO2 + NADH (R00519, EC 1.17.1.9). Catalysed by formate dehydrogenase: NCS54_01157400, NCS54_01489500.
Formaldehyde <=> S-(Hydroxymethyl)glutathione. Glutathione + Formaldehyde <=> S-(Hydroxymethyl)glutathione (R06982, EC 4.4.1.22). Catalysed by S-(hydroxymethyl)glutathione synthase: NCS54_00664100.
S-(Hydroxymethyl)glutathione <=> S-Formylglutathione. S-(Hydroxymethyl)glutathione + NAD+ <=> S-Formylglutathione + NADH + H+ (R06983, EC 1.1.1.284). Catalysed by S-(hydroxymethyl)glutathione dehydrogenase / alcohol dehydrogenase: NCS54_00699200.
S-Formylglutathione <=> Formate. S-Formylglutathione + H2O <=> Formate + Glutathione (R00527, EC 3.1.2.12). Catalysed by S-formylglutathione hydrolase: NCS54_00596800.
5-Methyltetrahydrofolate <=> 5,10-Methylenetetrahydrofolate. 5-Methyltetrahydrofolate + NADP+ <=> 5,10-Methylenetetrahydrofolate + NADPH + H+ (R01224, EC 1.5.1.53). Catalysed by methylenetetrahydrofolate reductase (NADPH): NCS54_00273400, NCS54_01131900.
D-Gluconic acid <=> 6-Phospho-D-gluconate. ATP + D-Gluconic acid <=> ADP + 6-Phospho-D-gluconate (R01737, EC 2.7.1.12). Catalysed by gluconokinase: NCS54_00083500.
2-Dehydro-3-deoxy-D-gluconate <=> (4S)-4,6-Dihydroxy-2,5-dioxohexanoate. 2-Dehydro-3-deoxy-D-gluconate + NAD+ <=> (4S)-4,6-Dihydroxy-2,5-dioxohexanoate + NADH + H+ (R01542, EC 1.1.1.127). Catalysed by 2-dehydro-3-deoxy-D-gluconate 5-dehydrogenase: NCS54_00441300, NCS54_01350100.
L-Aspartate 4-semialdehyde <=> (2S,4S)-4-Hydroxy-2,3,4,5-tetrahydrodipicolinate. L-Aspartate 4-semialdehyde + Pyruvate <=> (2S,4S)-4-Hydroxy-2,3,4,5-tetrahydrodipicolinate + H2O (R10147, EC 4.3.3.7). Catalysed by 4-hydroxy-tetrahydrodipicolinate synthase: NCS54_01457000.
Xanthine <=> Urate. Xanthine + NAD+ + H2O <=> Urate + NADH + H+ (R02103, EC 1.17.1.4). Catalysed by xanthine dehydrogenase/oxidase: NCS54_00027200, NCS54_00624000.
Urate <=> 5-Hydroxyisourate. Urate + Oxygen + H2O <=> 5-Hydroxyisourate + Hydrogen peroxide (R02106, EC 1.7.3.3). Catalysed by urate oxidase: NCS54_00832800.
5-Hydroxyisourate <=> 5-Hydroxy-2-oxo-4-ureido-2,5-dihydro-1H-imidazole-5-carboxylate. 5-Hydroxyisourate + H2O <=> 5-Hydroxy-2-oxo-4-ureido-2,5-dihydro-1H-imidazole-5-carboxylate (R06601, EC 3.5.2.17). Catalysed by 5-hydroxyisourate hydrolase: NCS54_00686400.
(S)-Allantoin <=> Allantoate. (S)-Allantoin + H2O <=> Allantoate (R02425, EC 3.5.2.5). Catalysed by allantoinase: NCS54_00645800.
Allantoate <=> (S)-Ureidoglycolate + Urea. Allantoate + H2O <=> (S)-Ureidoglycolate + Urea (R02422, EC 3.5.3.4). Catalysed by allantoicase: NCS54_00534700.
Urea <=> Cyanamide. Urea <=> Cyanamide + H2O (R00778, EC 4.2.1.69). Catalysed by cyanamide hydratase: NCS54_01304800, NCS54_01382300.
Urea <=> HCO3- + Ammonia. Urea + 2 H2O <=> HCO3- + 2 Ammonia (R13420, EC 3.5.1.5). Catalysed by urease: NCS54_00152700.
Ammonia <=> L-Glutamine. ATP + L-Glutamate + Ammonia <=> ADP + Orthophosphate + L-Glutamine (R00253, EC 6.3.1.2). Catalysed by glutamine synthetase: NCS54_00453600, NCS54_00684600, NCS54_00746400.
1,3,7-Trimethyluric acid <=> 3,6,8-Trimethylallantoin. 1,3,7-Trimethyluric acid + Oxygen + 2 H2O <=> 3,6,8-Trimethylallantoin + CO2 + Hydrogen peroxide (R07981, EC 1.7.3.3). Catalysed by urate oxidase: NCS54_00832800.
Acrylic acid <=> Acrylamide. Acrylic acid + Ammonia <=> Acrylamide + H2O (R05551, EC 3.5.1.4). Catalysed by amidase: NCS54_00172500, NCS54_00193200, NCS54_00201200, NCS54_00224200, NCS54_00330000, NCS54_00347800, NCS54_00446800, NCS54_00758900, NCS54_00762300, NCS54_00778000, NCS54_00876700, NCS54_00901700, NCS54_00960100, NCS54_01008700, NCS54_01091300, NCS54_01271400, NCS54_01321400, NCS54_01489100, NCS54_01496600.
Sulfate <=> Adenylyl sulfate. ADP + Sulfate <=> Orthophosphate + Adenylyl sulfate (R00530, EC 2.7.7.5). Catalysed by sulfate adenylyltransferase (ADP) / ATP adenylyltransferase: NCS54_00606300.
3'-Phosphoadenylyl sulfate <=> Adenylyl sulfate. 3'-Phosphoadenylyl sulfate + H2O <=> Adenylyl sulfate + Orthophosphate (R00508, EC 3.1.3.7). Catalysed by 3'(2'), 5'-bisphosphate nucleotidase: NCS54_00011800, NCS54_00298100.
Sulfite <=> Sulfate. Sulfite + Oxygen + H2O <=> Sulfate + Hydrogen peroxide (R00533, EC 1.8.3.1). Catalysed by sulfite oxidase: NCS54_00205300, NCS54_01116900.
O-Succinyl-L-homoserine + Hydrogen sulfide <=> L-Homocysteine + Succinate (R01288, EC 2.5.1.48). Catalysed by cystathionine gamma-synthase: NCS54_00100600, NCS54_00436800, NCS54_00510300, NCS54_01461700.
Hydrogen sulfide <=> S-Sulfanylglutathione. Hydrogen sulfide + Glutathione + Quinone <=> S-Sulfanylglutathione + Hydroquinone (R11929, EC 1.8.5.8). Catalysed by eukaryotic sulfide quinone oxidoreductase: NCS54_01430800.
Methanol <=> Formaldehyde. Methanol + Oxygen <=> Formaldehyde + Hydrogen peroxide (R00608, EC 1.1.3.13). Catalysed by alcohol oxidase: NCS54_00459000, NCS54_00932400, NCS54_01113300, NCS54_01502300.
Nitric oxide <=> Nitrous oxide. 2 Nitric oxide + NADH + H+ <=> Nitrous oxide + NAD+ + H2O (R02492, EC 1.7.1.14). Catalysed by fungal nitric oxide reductase: NCS54_00765400, NCS54_01319500, NCS54_01471300.
Nitric oxide <=> Nitrous oxide. 2 Nitric oxide + NADPH + H+ <=> Nitrous oxide + NADP+ + H2O (R09446, EC 1.7.1.14). Catalysed by fungal nitric oxide reductase: NCS54_00765400, NCS54_01319500, NCS54_01471300.
Nitric oxide <=> Nitrous oxide. Nitric oxide + Azide <=> Nitrous oxide + Nitrogen (R09808, EC 1.7.1.14). Catalysed by fungal nitric oxide reductase: NCS54_00765400, NCS54_01319500, NCS54_01471300.
Nitric oxide <=> Nitrous oxide. Nitric oxide + Ammonia <=> Nitrous oxide + H2O (R09809, EC 1.7.1.14). Catalysed by fungal nitric oxide reductase: NCS54_00765400, NCS54_01319500, NCS54_01471300.
Thiosulfate <=> Sulfite. Thiosulfate + Cyanide ion <=> Sulfite + Thiocyanate (R01931, EC 2.8.1.1). Catalysed by thiosulfate/3-mercaptopyruvate sulfurtransferase: NCS54_00034800.
D-Glucose 1-phosphate <=> UDP-glucose. UTP + D-Glucose 1-phosphate <=> Diphosphate + UDP-glucose (R00289, EC 2.7.7.9). Catalysed by UTP--glucose-1-phosphate uridylyltransferase: NCS54_00098700.
UDP-glucose <=> UDP-glucuronate. UDP-glucose + H2O + 2 NAD+ <=> UDP-glucuronate + 2 NADH + 2 H+ (R00286, EC 1.1.1.22). Catalysed by UDPglucose 6-dehydrogenase: NCS54_00799400.
O-Phospho-L-serine <=> L-Serine. O-Phospho-L-serine + H2O <=> L-Serine + Orthophosphate (R00582, EC 3.1.3.3). Catalysed by phosphoserine phosphatase: NCS54_00415300.
(R)-Lactate <=> Pyruvate. (R)-Lactate + NAD+ <=> Pyruvate + NADH + H+ (R00704, EC 1.1.1.28). Catalysed by D-lactate dehydrogenase: NCS54_00227300.
Ethanol <=> Acetaldehyde. Ethanol + NADP+ <=> Acetaldehyde + NADPH + H+ (R00746, EC 1.1.1.2). Catalysed by alcohol dehydrogenase (NADP+): NCS54_00013100, NCS54_00605100.
Ethanol <=> Acetaldehyde. Ethanol + NAD+ <=> Acetaldehyde + NADH + H+ (R00754, EC 1.1.1.1). Catalysed by S-(hydroxymethyl)glutathione dehydrogenase / alcohol dehydrogenase: NCS54_00699200; alcohol dehydrogenase, propanol-preferring: NCS54_00045200, NCS54_00200000, NCS54_00208500, NCS54_00337600, NCS54_00449700, NCS54_00452600, NCS54_00620600, NCS54_00655300, NCS54_00819700, NCS54_00871800, NCS54_00900000, NCS54_00934500, NCS54_01100900, NCS54_01296900, NCS54_01436500, NCS54_01489300, NCS54_01491600, NCS54_01512300.
D-Fructose <=> D-Fructose 1-phosphate. ATP + D-Fructose <=> ADP + D-Fructose 1-phosphate (R00866, EC 2.7.1.3). Catalysed by ketohexokinase: NCS54_01134700.
D-Fructose 1-phosphate <=> Glycerone phosphate. D-Fructose 1-phosphate <=> Glycerone phosphate + D-Glyceraldehyde (R02568, EC 4.1.2.13). Catalysed by fructose-bisphosphate aldolase, class II: NCS54_00790900, NCS54_01217200, NCS54_01251600, NCS54_01409500.
alpha-D-Glucose <=> beta-D-Glucose (R01602, EC 5.1.3.3). Catalysed by aldose 1-epimerase: NCS54_00541500, NCS54_01289100.
D-Glucono-1,5-lactone <=> D-Gluconic acid. D-Glucono-1,5-lactone + H2O <=> D-Gluconic acid (R01519, EC 3.1.1.17). Catalysed by gluconolactonase: NCS54_00003300, NCS54_00928900, NCS54_01394300.
beta-D-Glucose <=> beta-D-Glucose 6-phosphate. ATP + beta-D-Glucose <=> ADP + beta-D-Glucose 6-phosphate (R01600, EC 2.7.1.1). Catalysed by hexokinase: NCS54_00100900, NCS54_00388900, NCS54_00394900.
alpha-D-Glucose <=> alpha-D-Glucose 6-phosphate. ATP + alpha-D-Glucose <=> ADP + alpha-D-Glucose 6-phosphate (R01786, EC 2.7.1.1). Catalysed by hexokinase: NCS54_00100900, NCS54_00388900, NCS54_00394900.
D-Glucose 1-phosphate <=> alpha-D-Glucose 6-phosphate (R00959, EC 5.4.2.2). Catalysed by phosphoglucomutase: NCS54_00112600.
myo-Inositol <=> 2,4,6/3,5-Pentahydroxycyclohexanone. myo-Inositol + NAD+ <=> 2,4,6/3,5-Pentahydroxycyclohexanone + NADH + H+ (R01183, EC 1.1.1.18). Catalysed by myo-inositol 2-dehydrogenase / D-chiro-inositol 1-dehydrogenase: NCS54_00340000, NCS54_00387600, NCS54_00701700, NCS54_01246700, NCS54_01288100, NCS54_01324400.
Benzoyl phosphate <=> Benzoate. Benzoyl phosphate + H2O <=> Benzoate + Orthophosphate (R01421, EC 3.6.1.7). Catalysed by acylphosphatase: NCS54_00106300.
Pyridoxine <=> Pyridoxal. Pyridoxine + NADP+ <=> Pyridoxal + NADPH + H+ (R01708, EC 1.1.1.65). Catalysed by pyridoxine 4-dehydrogenase: NCS54_00108100, NCS54_00563000.
Pyridoxamine <=> Pyridoxal. Pyridoxamine + H2O + Oxygen <=> Pyridoxal + Ammonia + Hydrogen peroxide (R01710, EC 1.4.3.5). Catalysed by pyridoxamine 5'-phosphate oxidase: NCS54_00281300, NCS54_01274500.
Pyridoxine <=> Pyridoxal. Pyridoxine + Oxygen <=> Pyridoxal + Hydrogen peroxide (R01711, EC 1.4.3.5). Catalysed by pyridoxamine 5'-phosphate oxidase: NCS54_00281300, NCS54_01274500.
L-Homoserine <=> O-Phospho-L-homoserine. ATP + L-Homoserine <=> ADP + O-Phospho-L-homoserine (R01771, EC 2.7.1.39). Catalysed by homoserine kinase: NCS54_00716800.
O-Phospho-L-homoserine <=> L-Threonine. O-Phospho-L-homoserine + H2O <=> L-Threonine + Orthophosphate (R01466, EC 4.2.3.1). Catalysed by threonine synthase: NCS54_00217300.
L-Threonine <=> Glycine. L-Threonine <=> Glycine + Acetaldehyde (R00751, EC 4.1.2.48). Catalysed by threonine aldolase: NCS54_00340900, NCS54_00766400, NCS54_01027600, NCS54_01208600, NCS54_01332900.
L-Homoserine <=> L-Aspartate 4-semialdehyde. L-Homoserine + NAD+ <=> L-Aspartate 4-semialdehyde + NADH + H+ (R01773, EC 1.1.1.3). Catalysed by homoserine dehydrogenase: NCS54_00301800, NCS54_01226600.
L-Homoserine <=> L-Aspartate 4-semialdehyde. L-Homoserine + NADP+ <=> L-Aspartate 4-semialdehyde + NADPH + H+ (R01775, EC 1.1.1.3). Catalysed by homoserine dehydrogenase: NCS54_00301800, NCS54_01226600.
L-Homoserine <=> O-Succinyl-L-homoserine. Succinyl-CoA + L-Homoserine <=> CoA + O-Succinyl-L-homoserine (R01777, EC 2.3.1.46). Catalysed by homoserine O-acetyltransferase/O-succinyltransferase: NCS54_00942200, NCS54_01024200.
Pectin <=> Pectate. Pectin + n H2O <=> n Methanol + Pectate (R02362, EC 3.1.1.11). Catalysed by pectinesterase: NCS54_01100300, NCS54_01328400.
Pectate <=> Digalacturonate. Pectate + H2O <=> Digalacturonate + Pectate (R02360, EC 3.2.1.15). Catalysed by polygalacturonase: NCS54_00632500, NCS54_01445200.
Digalacturonate <=> D-Galacturonate. Digalacturonate + H2O <=> 2 D-Galacturonate (R07413, EC 3.2.1.67). Catalysed by galacturan 1,4-alpha-galacturonidase: NCS54_00898300, NCS54_01113000, NCS54_01323900, NCS54_01391300.
Pectate <=> 4-(4-Deoxy-alpha-D-gluc-4-enuronosyl)-D-galacturonate. Pectate <=> 4-(4-Deoxy-alpha-D-gluc-4-enuronosyl)-D-galacturonate + Pectate (R02361, EC 4.2.2.2). Catalysed by pectate lyase: NCS54_00338100, NCS54_01072100, NCS54_01358600, NCS54_01456700; pectate lyase: NCS54_00338200, NCS54_00679800, NCS54_00898800, NCS54_00934100, NCS54_00961400, NCS54_00963300, NCS54_01133900, NCS54_01393000.
(S)-Lactate <=> Pyruvate. (S)-Lactate + NAD+ <=> Pyruvate + NADH + H+ (R00703, EC 1.1.1.27). Catalysed by L-lactate dehydrogenase: NCS54_01310700, NCS54_01491100.
L-Rhamnofuranose <=> L-Rhamnono-1,4-lactone. L-Rhamnofuranose + NAD+ <=> L-Rhamnono-1,4-lactone + NADH + H+ (R03942, EC 1.1.1.173). Catalysed by L-rhamnose 1-dehydrogenase: NCS54_00676000.
L-Rhamnono-1,4-lactone <=> L-Rhamnonate. L-Rhamnono-1,4-lactone + H2O <=> L-Rhamnonate (R03772, EC 3.1.1.65). Catalysed by L-rhamnono-1,4-lactonase: NCS54_00707300.
L-Rhamnonate <=> 2-Dehydro-3-deoxy-L-rhamnonate. L-Rhamnonate <=> 2-Dehydro-3-deoxy-L-rhamnonate + H2O (R03774, EC 4.2.1.90). Catalysed by L-rhamnonate dehydratase: NCS54_00676100.
2-Dehydro-3-deoxy-L-rhamnonate <=> (S)-Lactaldehyde. 2-Dehydro-3-deoxy-L-rhamnonate <=> (S)-Lactaldehyde + Pyruvate (R02261, EC 4.1.2.53). Catalysed by 2-keto-3-deoxy-L-rhamnonate aldolase: NCS54_00716900, NCS54_01504200.
3-Hydroxyphenylacetate <=> Homogentisate. 3-Hydroxyphenylacetate + Oxygen + NADPH + H+ <=> Homogentisate + NADP+ + H2O (R02517, EC 1.14.13.63). Catalysed by 3-hydroxyphenylacetate 6-hydroxylase: NCS54_01382600, NCS54_01416300.
Cyclohexanone <=> epsilon-Caprolactone. Cyclohexanone + Oxygen + NADPH + H+ <=> epsilon-Caprolactone + NADP+ + H2O (R02231, EC 1.14.13.22). Catalysed by cyclohexanone monooxygenase: NCS54_00480900.
epsilon-Caprolactone <=> 6-Hydroxyhexanoic acid. epsilon-Caprolactone + H2O <=> 6-Hydroxyhexanoic acid (R03751, EC 3.1.1.17). Catalysed by gluconolactonase: NCS54_00003300, NCS54_00928900, NCS54_01394300.
6-Hydroxyhexanoic acid <=> Adipate semialdehyde. 6-Hydroxyhexanoic acid + NADP+ <=> Adipate semialdehyde + NADPH + H+ (R05231, EC 1.1.1.2). Catalysed by alcohol dehydrogenase (NADP+): NCS54_00013100, NCS54_00605100.
2-Hydroxycyclohexan-1-one <=> 1-Oxa-2-oxo-3-hydroxycycloheptane. NADPH + 2-Hydroxycyclohexan-1-one + H+ + Oxygen <=> NADP+ + 1-Oxa-2-oxo-3-hydroxycycloheptane + H2O (R06622, EC 1.14.13.22). Catalysed by cyclohexanone monooxygenase: NCS54_00480900.
2-Carboxy-2,5-dihydro-5-oxofuran-2-acetate <=> 3-Carboxy-cis,cis-muconate (R03307, EC 5.5.1.2). Catalysed by 3-carboxy-cis,cis-muconate cycloisomerase: NCS54_00000800, NCS54_00223100.
D-Allose 6-phosphate <=> D-Allulose 6-phosphate (R09030, EC 5.3.1.6). Catalysed by ribose 5-phosphate isomerase B: NCS54_00863900.
3-Hydroxy-3-(4-methylpent-3-en-1-yl)glutaryl-CoA <=> 7-Methyl-3-oxo-6-octenoyl-CoA. 3-Hydroxy-3-(4-methylpent-3-en-1-yl)glutaryl-CoA <=> 7-Methyl-3-oxo-6-octenoyl-CoA + Acetate (R08090, EC 4.1.3.4). Catalysed by hydroxymethylglutaryl-CoA lyase: NCS54_00128700, NCS54_00317000, NCS54_01195900.
O-Phospho-L-serine <=> 3-Phosphonooxypyruvate. O-Phospho-L-serine + 2-Oxoglutarate <=> 3-Phosphonooxypyruvate + L-Glutamate (R04173, EC 2.6.1.52). Catalysed by phosphoserine aminotransferase: NCS54_01170800.
Parathion <=> Paraoxon. Parathion + [Reduced NADPH---hemoprotein reductase] + Oxygen <=> Paraoxon + [Oxidized NADPH---hemoprotein reductase] + Sulfur + H2O (R05259, EC 1.14.14.1). Catalysed by cytochrome P450 / NADPH-cytochrome P450 reductase: NCS54_00471000, NCS54_00490900, NCS54_01271200.
Chloroacetaldehyde <=> Chloroacetic acid. Chloroacetaldehyde + NAD+ + H2O <=> Chloroacetic acid + NADH + H+ (R05286, EC 1.2.1.3). Catalysed by aldehyde dehydrogenase (NAD+): NCS54_00131300, NCS54_00167100, NCS54_00202000, NCS54_00354400, NCS54_00480100, NCS54_00718300, NCS54_00751900, NCS54_00765900, NCS54_00787000, NCS54_00805500, NCS54_00865300, NCS54_00960300, NCS54_01074100, NCS54_01205200, NCS54_01254500, NCS54_01509000.
trans-3-Chloro-2-propene-1-ol <=> trans-3-Chloroallyl aldehyde. trans-3-Chloro-2-propene-1-ol + NAD+ <=> trans-3-Chloroallyl aldehyde + NADH + H+ (R05233, EC 1.1.1.1). Catalysed by S-(hydroxymethyl)glutathione dehydrogenase / alcohol dehydrogenase: NCS54_00699200; alcohol dehydrogenase, propanol-preferring: NCS54_00045200, NCS54_00200000, NCS54_00208500, NCS54_00337600, NCS54_00449700, NCS54_00452600, NCS54_00620600, NCS54_00655300, NCS54_00819700, NCS54_00871800, NCS54_00900000, NCS54_00934500, NCS54_01100900, NCS54_01296900, NCS54_01436500, NCS54_01489300, NCS54_01491600, NCS54_01512300.
trans-3-Chloroallyl aldehyde <=> trans-3-Chloroacrylic acid. trans-3-Chloroallyl aldehyde + H2O <=> trans-3-Chloroacrylic acid + 2 H+ (R05237, EC 1.2.1.3). Catalysed by aldehyde dehydrogenase (NAD+): NCS54_00131300, NCS54_00167100, NCS54_00202000, NCS54_00354400, NCS54_00480100, NCS54_00718300, NCS54_00751900, NCS54_00765900, NCS54_00787000, NCS54_00805500, NCS54_00865300, NCS54_00960300, NCS54_01074100, NCS54_01205200, NCS54_01254500, NCS54_01509000.
cis-3-Chloro-2-propene-1-ol <=> cis-3-Chloroallyl aldehyde. cis-3-Chloro-2-propene-1-ol + NAD+ <=> cis-3-Chloroallyl aldehyde + NADH + H+ (R05234, EC 1.1.1.1). Catalysed by S-(hydroxymethyl)glutathione dehydrogenase / alcohol dehydrogenase: NCS54_00699200; alcohol dehydrogenase, propanol-preferring: NCS54_00045200, NCS54_00200000, NCS54_00208500, NCS54_00337600, NCS54_00449700, NCS54_00452600, NCS54_00620600, NCS54_00655300, NCS54_00819700, NCS54_00871800, NCS54_00900000, NCS54_00934500, NCS54_01100900, NCS54_01296900, NCS54_01436500, NCS54_01489300, NCS54_01491600, NCS54_01512300.
cis-3-Chloroallyl aldehyde <=> cis-3-Chloroacrylic acid. cis-3-Chloroallyl aldehyde + H2O <=> cis-3-Chloroacrylic acid + 2 H+ (R05238, EC 1.2.1.3). Catalysed by aldehyde dehydrogenase (NAD+): NCS54_00131300, NCS54_00167100, NCS54_00202000, NCS54_00354400, NCS54_00480100, NCS54_00718300, NCS54_00751900, NCS54_00765900, NCS54_00787000, NCS54_00805500, NCS54_00865300, NCS54_00960300, NCS54_01074100, NCS54_01205200, NCS54_01254500, NCS54_01509000.
Urea-1-carboxylate <=> CO2. Urea-1-carboxylate + H2O <=> 2 CO2 + 2 Ammonia (R00005, EC 3.5.1.54). Catalysed by urea carboxylase / allophanate hydrolase: NCS54_00648600.
1-Hydroxymethylnaphthalene <=> 1-Naphthaldehyde. 1-Hydroxymethylnaphthalene + NAD+ <=> 1-Naphthaldehyde + NADH + H+ (R06917, EC 1.1.1.1). Catalysed by S-(hydroxymethyl)glutathione dehydrogenase / alcohol dehydrogenase: NCS54_00699200; alcohol dehydrogenase, propanol-preferring: NCS54_00045200, NCS54_00200000, NCS54_00208500, NCS54_00337600, NCS54_00449700, NCS54_00452600, NCS54_00620600, NCS54_00655300, NCS54_00819700, NCS54_00871800, NCS54_00900000, NCS54_00934500, NCS54_01100900, NCS54_01296900, NCS54_01436500, NCS54_01489300, NCS54_01491600, NCS54_01512300.
(2-Naphthyl)methanol <=> 2-Naphthaldehyde. (2-Naphthyl)methanol + NAD+ <=> 2-Naphthaldehyde + NADH + H+ (R06927, EC 1.1.1.1). Catalysed by S-(hydroxymethyl)glutathione dehydrogenase / alcohol dehydrogenase: NCS54_00699200; alcohol dehydrogenase, propanol-preferring: NCS54_00045200, NCS54_00200000, NCS54_00208500, NCS54_00337600, NCS54_00449700, NCS54_00452600, NCS54_00620600, NCS54_00655300, NCS54_00819700, NCS54_00871800, NCS54_00900000, NCS54_00934500, NCS54_01100900, NCS54_01296900, NCS54_01436500, NCS54_01489300, NCS54_01491600, NCS54_01512300.
2-Phenylacetamide <=> Phenylacetic acid. 2-Phenylacetamide + H2O <=> Phenylacetic acid + Ammonia (R02540, EC 3.5.1.4). Catalysed by amidase: NCS54_00172500, NCS54_00193200, NCS54_00201200, NCS54_00224200, NCS54_00330000, NCS54_00347800, NCS54_00446800, NCS54_00758900, NCS54_00762300, NCS54_00778000, NCS54_00876700, NCS54_00901700, NCS54_00960100, NCS54_01008700, NCS54_01091300, NCS54_01271400, NCS54_01321400, NCS54_01489100, NCS54_01496600.
Phenylacetonitrile <=> Phenylacetic acid. Phenylacetonitrile + 2 H2O <=> Phenylacetic acid + Ammonia (R07855, EC 3.5.5.1). Catalysed by nitrilase: NCS54_00003800, NCS54_00015800, NCS54_00451500, NCS54_00664300, NCS54_00723400, NCS54_00752200, NCS54_01304000.
Benzonitrile <=> Benzoate. Benzonitrile + 2 H2O <=> Benzoate + Ammonia (R05591, EC 3.5.5.1). Catalysed by nitrilase: NCS54_00003800, NCS54_00015800, NCS54_00451500, NCS54_00664300, NCS54_00723400, NCS54_00752200, NCS54_01304000.
Benzamide <=> Benzoate. Benzamide + H2O <=> Benzoate + Ammonia (R05590, EC 3.5.1.4). Catalysed by amidase: NCS54_00172500, NCS54_00193200, NCS54_00201200, NCS54_00224200, NCS54_00330000, NCS54_00347800, NCS54_00446800, NCS54_00758900, NCS54_00762300, NCS54_00778000, NCS54_00876700, NCS54_00901700, NCS54_00960100, NCS54_01008700, NCS54_01091300, NCS54_01271400, NCS54_01321400, NCS54_01489100, NCS54_01496600.
(R)-Lactate <=> Methylglyoxal. (R)-Lactate <=> Methylglyoxal + H2O (R09796, EC 4.2.1.130). Catalysed by D-lactate dehydratase: NCS54_00946000, NCS54_01472300.
1D-chiro-Inositol <=> 1-Keto-D-chiro-inositol. 1D-chiro-Inositol + NAD+ <=> 1-Keto-D-chiro-inositol + NADH + H+ (R09951, EC 1.1.1.369). Catalysed by myo-inositol 2-dehydrogenase / D-chiro-inositol 1-dehydrogenase: NCS54_00340000, NCS54_00387600, NCS54_00701700, NCS54_01246700, NCS54_01288100, NCS54_01324400.
L-Rhamnose <=> L-Rhamnono-1,4-lactone. L-Rhamnose + NADP+ <=> L-Rhamnono-1,4-lactone + NADPH + H+ (R10788, EC 1.1.1.377, 1.1.1.378). Catalysed by L-rhamnose 1-dehydrogenase: NCS54_00676000.
L-Rhamnose <=> L-Rhamnono-1,4-lactone. L-Rhamnose + NAD+ <=> L-Rhamnono-1,4-lactone + NADH + H+ (R10995, EC 1.1.1.378). Catalysed by L-rhamnose 1-dehydrogenase: NCS54_00676000.
Guanidine <=> Carboxyguanidine. ATP + Guanidine + HCO3- <=> ADP + Orthophosphate + Carboxyguanidine (R13626, EC 6.3.4.26). Catalysed by urea/guanidine carboxylase: NCS54_00902200.

[Other genes on the map]
NCS54_01137200: Hypothetical protein [K01796; EC 5.1.99.4]

[Modules complete in this genome]
Formaldehyde assimilation, xylulose monophosphate pathway (M00344)
Pentose phosphate pathway (Pentose phosphate cycle) (M00004)
Pentose phosphate pathway, oxidative phase, glucose-6P => ribulose-5P (M00006)
Pentose phosphate pathway, non-oxidative phase, fructose-6P => ribose-5P (M00007)
Assimilatory sulfate reduction, sulfate => H2S (M00176)
Galacturonate degradation, fungi, galacturonate => glycerol (M00630)
Assimilatory nitrate reduction, nitrate => ammonia (M00531)
